One subsystem of AGORA2 Bacillus cereus HuB1 1, a genome-scale metabolic model of Bacillus cereus HuB1 1, version 2.01: 3 reactions and 4 genes.

1. S-Adenosyl-L-methionine:unsaturated-phospholipid methyltransferase
   S-Adenosyl-L-methionine + Phospholipid olefinic fatty acid ⇌ S-Adenosyl-L-homocysteine + H+ + Phospholipid methylene fatty acid  (cytosol)
   Genes: WP_001187668.1 or IGE_RS20415

2. S-Adenosyl-L-methionine: Avermectin B2a aglycone methyltransferase
   Avermectin B2a aglycone + S-Adenosyl-L-methionine ⇌ S-Adenosyl-L-homocysteine + Avermectin A2a aglycone + H+  (cytosol)
   Genes: WP_000444386.1 or IGE_RS21850

3. S-adenosyl-L-homocysteine:Norgalanthamine N-methyltransferase
   S-Adenosyl-L-methionine + Epinorgalanthamine ⇌ S-Adenosyl-L-homocysteine + Galanthamine + H+  (cytosol)
   Genes: IGE_RS21850 or WP_000444386.1

Genes: WP_001187668.1, IGE_RS20415, WP_000444386.1, IGE_RS21850

Subsystem: Isoquinoline alkaloid biosynthesis